Organism: Rattus norvegicus
Category: Metabolic

Description
A triglyceride (TG, triacylglycerol, TAG, or triacylglyceride) is an ester derived from glycerol and three fatty acids. Triglycerides are the main constituents of body fat in humans and other animals, as well as vegetable fat. They are also present in the blood to enable the bidirectional transference of adipose fat and blood glucose from the liver, and are a major component of human skin oils (Wikipedia). De novo biosynthesis of triglycerides is also known as the phosphatidic acid pathway, and it is mainly associated with the liver and adipose tissue. All membrane-localized enzymes are coloured dark green in the image. First, dihydroxyacetone phosphate (or glycerone phosphate) from glycolysis is used by the cytosolic enzyme glycerol-3-phosphate dehydrogenase [NAD(+)] to synthesize sn-glycerol 3-phosphate. Second, the mitochondrial outer membrane enzyme glycerol-3-phosphate acyltransferase esterifies an acyl-group to the sn-1 position of sn-glycerol 3-phosphate to form 1-acyl-sn-glycerol 3-phosphate (lysophosphatidic acid or LPA). The next three steps are localized to the endoplasmic reticulum membrane. The enzyme 1-acyl-sn-glycerol-3-phosphate acyltransferase converts LPA into phosphatidic acid (1,2-diacyl-sn-glycerol 3-phosphate) by esterifying an acyl-group to the sn-2 position of the glycerol backbone. Next, magnesium-dependent phosphatidate phosphatase catalyzes the conversion of phosphatidic acid into diacylglycerol. Last, the enzyme diacylglycerol O-acyltransferase synthesizes triacylglycerol from diacylglycerol and a fatty acyl-CoA.

Proteins
Glycerol-3-phosphate dehydrogenase [NAD(+)] (Gpd1l, D3ZAP9); Glycerol-3-phosphate acyltransferase 2, mitochondrial (Gpat2, D3ZI76); 1-acylglycerol-3-phosphate O-acyltransferase 1; Lipin 2; Diacylglycerol O-acyltransferase 1 (Dgat1, Q9ERM3)

Metabolites
Coenzyme A; DG(8:0/14:0/0:0); Dihydroxyacetone phosphate; Glycerol 3-phosphate; Hydrogen Ion; Isohexadecanoyl-CoA; LPA(8:0/0:0); NAD; NADH; Octanoyl-CoA; PA(8:0/14:0); Phosphate; TG(8:0/14:0/i-16:0); Tetradecanoyl-CoA; Water

Steps
1. NADH + Dihydroxyacetone phosphate + Hydrogen Ion => NAD + Glycerol 3-phosphate; catalysed by Glycerol-3-phosphate dehydrogenase [NAD(+)], cytoplasmic (Gpd1l)
2. Octanoyl-CoA + Glycerol 3-phosphate => Coenzyme A + LPA(8:0/0:0); catalysed by Glycerol-3-phosphate acyltransferase 2, mitochondrial (Gpat2)
3. Transport: LPA(8:0/0:0) [Mitochondrial Outer Membrane] => LPA(8:0/0:0) [Endoplasmic Reticulum Membrane]
4. LPA(8:0/0:0) + Tetradecanoyl-CoA => Coenzyme A + PA(8:0/14:0); catalysed by 1-acylglycerol-3-phosphate O-acyltransferase 1
5. Water + PA(8:0/14:0) => DG(8:0/14:0/0:0) + Phosphate; catalysed by Lipin 2
6. Isohexadecanoyl-CoA + DG(8:0/14:0/0:0) => Coenzyme A + TG(8:0/14:0/i-16:0); catalysed by Diacylglycerol O-acyltransferase (Dgat1)

Linked pathways
Glycolysis via Dihydroxyacetone phosphate

Pathway: De Novo Triacylglycerol Biosynthesis TG(8:0/14:0/i-16:0) (SMP0106402, PW107443)